One subsystem of 626523.3 (emmamglass/ProbioticsAndWomensHealth), a genome-scale metabolic model of Shuttleworthella satelles DSM 14600: 3 reactions and 9 genes.
The model file names no subsystems; reactions are grouped by the subsystem or pathway that their identifiers have in BiGG, VMH, KEGG or MetaCyc, so a group may be only a fragment of its pathway.
The model names genes by KEGG entries, such as mmd:GYY_00750. These are probably homologs, not this organism's own genes.

1. reduced ferredoxin:dinitrogen oxidoreductase (ATP-hydrolysing), EC 1.18.6.1
   N2 + 16 H2O + 16 ATP + 8 Reducedferredoxin <-> H2 + 16 ADP + 16 Phosphate + 2 NH3 + 6 H+ + 8 Oxidizedferredoxin  (cytosol)
   Genes: mmd:GYY_00750 or taci:TDSAC_1033

2. ATP:carbamate phosphotransferase, EC 2.7.2.2
   Carbamate + ATP <-> Carbamoylphosphate + ADP  (cytosol)
   Genes: rix:RO1_02920 or pxv:FXF36_13725 or haxi:HAALTHF_04080n or pxv:FXF36_13720

3. Hydroxylamine Reductase (Nadh), EC 1.7.1.10, 1.7.99.1
   Hydroxylamine + NADH + 2 H+ -> H2O + NAD + NH3  (cytosol)
   Genes: mew:MSWAN_2151 or cpy:Cphy_2846 or cls:CXIVA_00210

Subsystem: Nitrogen metabolism